One subsystem of iRL766_M (Fxe/biomodels), a genome-scale metabolic model of an organism or community that the file does not name: 10 reactions.
The model file names no subsystems; reactions are grouped by the subsystem or pathway that their identifiers have in BiGG, VMH, KEGG or MetaCyc, so a group may be only a fragment of its pathway.

reaction | equation | compartment | EC | gene rule | PMID
2-phenylethanol reversible transport | 2-phenylethanol [extracellular] <-> 2-phenylethanol [cytoplasm] | several | - | - | -
2-methylbutyl transport (extracellular) | 2-methylbutyl acetate [cytoplasm] -> 2-methylbutyl acetate [extracellular] | several | - | - | -
Oxaloacetate transport | oxaloacetate [cytoplasm] <-> oxaloacetate [extracellular] | several | 5.3.2.2 | - | -
2-methyl-1-butanol transport (extracellular) | 2-methyl-1-butanol [cytoplasm] <-> 2-methyl-1-butanol [extracellular] | several | - | - | -
2-methylpropanal transport (extracellular) | 2-methylpropanal [cytoplasm] <-> 2-methylpropanal [extracellular] | several | - | - | -
2-Methylbutanal transport (extracellular) | 2-methylbutyraldehyde [cytoplasm] <-> 2-methylbutyraldehyde [extracellular] | several | - | - | -
3mop reversible trasport | (S)-3-Methyl-2-oxopentanoate [extracellular] <-> (S)-3-Methyl-2-oxopentanoate [cytoplasm] | several | - | - | -
3-methylbutanal transport (extracellular) | 3-Methylbutanal [cytoplasm] <-> 3-Methylbutanal [extracellular] | several | - | - | -
ethanolamine transport via diffusion (extracellular) | ethanolamine [extracellular] <-> ethanolamine [cytoplasm] | several | - | - | -
2-Isopropylmalate transport, diffusion | 3-Carboxy-3-hydroxy-4-methylpentanoate [cytoplasm] <-> 3-Carboxy-3-hydroxy-4-methylpentanoate [extracellular] | several | - | - | -

Subsystem: Transport, extracellular